One subsystem of AGORA2 Escherichia coli DEC3B, a genome-scale metabolic model of Escherichia coli DEC3B, version 2.01: 18 reactions and 11 genes.

- L-alanyl-L-aspartate + Water <=> L-alanine + L-aspartate in the cytosol. Hydrolysis of L-alanyl-L-aspartate (EC 3.4.11.23), encoded by (WP_001018194.1 or BE79_RS24435) or BE79_RS01290 or BE79_RS10535 or BE79_RS20665 or BE79_RS19360 or (BE79_RS21205 or BE79_RS21200) or (BE79_RS09890 or WP_000133587.1) or (BE79_RS01065 or BE79_RS21205 or BE79_RS21200).
- L-alanyl-L-glutamine + Water <=> L-alanine + L-glutamine in the cytosol. Hydrolysis of L-alanyl-L-glutamine (EC 3.4.11.23), encoded by (BE79_RS24435 or WP_001018194.1) or BE79_RS01290 or BE79_RS10535 or BE79_RS20665 or BE79_RS19360 or (BE79_RS21205 or BE79_RS21200) or (WP_000133587.1 or BE79_RS09890) or (BE79_RS01065 or BE79_RS21200 or BE79_RS21205).
- L-alanyl-L-glutamate + Water <=> L-alanine + L-glutamate in the cytosol. Hydrolysis of L-alanyl-L-glutamate (EC 3.4.11.23), encoded by (WP_001018194.1 or BE79_RS24435) or BE79_RS01290 or BE79_RS10535 or BE79_RS20665 or BE79_RS19360 or (BE79_RS21205 or BE79_RS21200) or (BE79_RS09890 or WP_000133587.1) or (BE79_RS01065 or BE79_RS21205 or BE79_RS21200).
- L-alanylglycine + Water <=> L-alanine + Glycine in the cytosol. Hydrolysis of L-alanylglycine (EC 3.4.11.23), encoded by (BE79_RS24435 or WP_001018194.1) or BE79_RS01290 or BE79_RS10535 or BE79_RS20665 or BE79_RS19360 or (BE79_RS21205 or BE79_RS21200) or (WP_000133587.1 or BE79_RS09890) or (BE79_RS21200 or BE79_RS21205 or BE79_RS01065).
- L-alanyl-L-histidine + Water <=> L-alanine + L-histidine in the cytosol. Hydrolysis of L-alanyl-L-histidine (EC 3.4.11.23), encoded by (BE79_RS24435 or WP_001018194.1) or BE79_RS01290 or BE79_RS10535 or BE79_RS20665 or BE79_RS19360 or (BE79_RS21205 or BE79_RS21200) or (BE79_RS09890 or WP_000133587.1) or (BE79_RS01065 or BE79_RS21200 or BE79_RS21205).
- L-alanyl-L-leucine + Water <=> L-alanine + L-leucine in the cytosol. Hydrolysis of L-alanyl-L-leucine (EC 3.4.11.23), encoded by (WP_001018194.1 or BE79_RS24435) or BE79_RS01290 or BE79_RS10535 or BE79_RS20665 or BE79_RS19360 or (BE79_RS21205 or BE79_RS21200) or (BE79_RS09890 or WP_000133587.1) or (BE79_RS01065 or BE79_RS21205 or BE79_RS21200).
- L-alanyl-L-threonine + Water <=> L-alanine + L-threonine in the cytosol. Hydrolysis of L-alanyl-L-threonine (EC 3.4.11.23), encoded by (WP_001018194.1 or BE79_RS24435) or BE79_RS01290 or BE79_RS10535 or BE79_RS20665 or BE79_RS19360 or (BE79_RS21205 or BE79_RS21200) or (WP_000133587.1 or BE79_RS09890) or (BE79_RS01065 or BE79_RS21205 or BE79_RS21200).
- Water + L-methionyl-L-alanine <=> L-alanine + L-methionine in the cytosol. Hydrolysis of L-methionyl-L-alanine (EC 3.4.11.23), encoded by (WP_001018194.1 or BE79_RS24435) or BE79_RS01290 or BE79_RS10535 or BE79_RS20665 or BE79_RS19360 or (BE79_RS21205 or BE79_RS21200) or (BE79_RS09890 or WP_000133587.1) or (BE79_RS01065 or BE79_RS21205 or BE79_RS21200).
- Glycyl-L-methionine + Water <=> Glycine + L-methionine in the cytosol. Hydrolysis of Glycyl-L-methionine (EC 3.4.11.23), encoded by (WP_001018194.1 or BE79_RS24435) or BE79_RS01290 or BE79_RS10535 or BE79_RS20665 or BE79_RS19360 or (BE79_RS21200 or BE79_RS21205) or (WP_000133587.1 or BE79_RS09890) or (BE79_RS21200 or BE79_RS21205 or BE79_RS01065).
- Glycyl-L-asparagine + Water <=> L-asparagine + Glycine in the cytosol. Hydrolysis of Glycyl-L-asparagine (EC 3.4.11.23), encoded by (WP_001018194.1 or BE79_RS24435) or BE79_RS01290 or BE79_RS10535 or BE79_RS20665 or BE79_RS19360 or (BE79_RS21205 or BE79_RS21200) or (WP_000133587.1 or BE79_RS09890) or (BE79_RS01065 or BE79_RS21205 or BE79_RS21200).
- Glycyl-L-aspartate + Water <=> L-aspartate + Glycine in the cytosol. Hydrolysis of Glycyl-L-aspartate (EC 3.4.11.23), encoded by (BE79_RS24435 or WP_001018194.1) or BE79_RS01290 or BE79_RS10535 or BE79_RS20665 or BE79_RS19360 or (BE79_RS21200 or BE79_RS21205) or (WP_000133587.1 or BE79_RS09890) or (BE79_RS21205 or BE79_RS21200 or BE79_RS01065).
- Glycyl-L-glutamine + Water <=> L-glutamine + Glycine in the cytosol. Hydrolysis of Glycyl-L-glutamine (EC 3.4.11.23), encoded by (BE79_RS24435 or WP_001018194.1) or BE79_RS01290 or BE79_RS10535 or BE79_RS20665 or BE79_RS19360 or (BE79_RS21200 or BE79_RS21205) or (BE79_RS09890 or WP_000133587.1) or (BE79_RS01065 or BE79_RS21205 or BE79_RS21200).
- Glycyl-L-glutamate + Water <=> L-glutamate + Glycine in the cytosol. Hydrolysis of Glycyl-L-glutamate (EC 3.4.11.23), encoded by (WP_001018194.1 or BE79_RS24435) or BE79_RS01290 or BE79_RS10535 or BE79_RS20665 or BE79_RS19360 or (BE79_RS21200 or BE79_RS21205) or (WP_000133587.1 or BE79_RS09890) or (BE79_RS21200 or BE79_RS21205 or BE79_RS01065).
- Glycylleucine + Water <=> Glycine + L-leucine in the cytosol. Hydrolysis of Glycylleucine (EC 3.4.11.2), encoded by (WP_001018194.1 or BE79_RS24435) or BE79_RS01290 or BE79_RS10535 or BE79_RS20665 or BE79_RS19360 or (BE79_RS21200 or BE79_RS21205) or (BE79_RS09890 or WP_000133587.1) or (BE79_RS01065 or BE79_RS21200 or BE79_RS21205).
- Glycylphenylalanine + Water <=> Glycine + L-phenylalanine in the cytosol. Hydrolysis of Glycylphenylalanine (EC 3.4.11.2), encoded by (BE79_RS24435 or WP_001018194.1) or BE79_RS01290 or BE79_RS10535 or BE79_RS20665 or BE79_RS19360 or (BE79_RS21200 or BE79_RS21205) or (WP_000133587.1 or BE79_RS09890) or (BE79_RS21200 or BE79_RS21205 or BE79_RS01065).
- Glycylproline + Water <=> Glycine + L-proline in the cytosol. Hydrolysis of Prolylglycine (EC 3.4.13.18), encoded by (BE79_RS24435 or WP_001018194.1) or BE79_RS01290 or BE79_RS10535 or BE79_RS20665 or BE79_RS19360 or (BE79_RS21200 or BE79_RS21205) or (WP_000133587.1 or BE79_RS09890) or (BE79_RS01065 or BE79_RS21200 or BE79_RS21205).
- Glycyl-L-tyrosine + Water <=> Glycine + L-tyrosine in the cytosol. Hydrolysis of Glycyl-L-tyrosine (EC 3.4.11.23), encoded by (WP_001018194.1 or BE79_RS24435) or BE79_RS01290 or BE79_RS10535 or BE79_RS20665 or BE79_RS19360 or (BE79_RS21200 or BE79_RS21205) or (WP_000133587.1 or BE79_RS09890) or (BE79_RS01065 or BE79_RS21205 or BE79_RS21200).
- Gly-Cys + Water => L-cysteine + Glycine in the cytosol. Gly-Cys aminopeptidase, encoded by (BE79_RS24435 or WP_001018194.1) or BE79_RS01290 or BE79_RS10535 or BE79_RS20665 or BE79_RS19360 or (BE79_RS21200 or BE79_RS21205) or (BE79_RS09890 or WP_000133587.1) or (BE79_RS01065 or BE79_RS21200 or BE79_RS21205).

Subsystem: Peptide metabolism